Phosphatidylcholine Biosynthesis PC(22:6(4Z,7Z,10Z,13Z,16Z,19Z)/20:5(5Z,8Z,11Z,14Z,17Z)) (PW132970)

Organism: Mus musculus
Category: Metabolic
Propagated by homology from PW015859

Reactions among these elements:
1. Ethanolamine + Adenosine triphosphate => O-Phosphoethanolamine + Adenosine diphosphate + Hydrogen Ion; catalyst: Choline/ethanolamine kinase (Chka)
2. Cytidine triphosphate + O-Phosphoethanolamine => Pyrophosphate + CDP-ethanolamine; catalyst: Ethanolamine-phosphate cytidylyltransferase (Pcyt2)
3. CDP-ethanolamine + DG(22:6(4Z,7Z,10Z,13Z,16Z,19Z)/20:5(5Z,8Z,11Z,14Z,17Z)/0:0) => Cytidine monophosphate + PE(22:6(4Z,7Z,10Z,13Z,16Z,19Z)/20:5(5Z,8Z,11Z,14Z,17Z)); catalyst: Choline/ethanolaminephosphotransferase
4. S-Adenosylmethionine + PE(22:6(4Z,7Z,10Z,13Z,16Z,19Z)/20:5(5Z,8Z,11Z,14Z,17Z)) => S-Adenosylhomocysteine + PE-NMe(22:6(4Z,7Z,10Z,13Z,16Z,19Z)/20:5(5Z,8Z,11Z,14Z,17Z)); catalyst: Phosphatidylethanolamine N-methyltransferase
5. PE-NMe(22:6(4Z,7Z,10Z,13Z,16Z,19Z)/20:5(5Z,8Z,11Z,14Z,17Z)) + S-Adenosylmethionine => PE-NMe2(22:6(4Z,7Z,10Z,13Z,16Z,19Z)/20:5(5Z,8Z,11Z,14Z,17Z)) + S-Adenosylhomocysteine; catalyst: Phosphatidylethanolamine N-methyltransferase
6. S-Adenosylmethionine + PE-NMe2(22:6(4Z,7Z,10Z,13Z,16Z,19Z)/20:5(5Z,8Z,11Z,14Z,17Z)) => S-Adenosylhomocysteine + PC(22:6(4Z,7Z,10Z,13Z,16Z,19Z)/20:5(5Z,8Z,11Z,14Z,17Z)); catalyst: Phosphatidylethanolamine N-methyltransferase
7. Choline + Adenosine triphosphate => Phosphorylcholine + Adenosine diphosphate; catalyst: Choline/ethanolamine kinase (Chka)
8. Phosphorylcholine + Cytidine triphosphate + Hydrogen Ion => CDP-Choline + Pyrophosphate; catalyst: Choline-phosphate cytidylyltransferase (Pcyt1a)
9. CDP-Choline + DG(22:6(4Z,7Z,10Z,13Z,16Z,19Z)/20:5(5Z,8Z,11Z,14Z,17Z)/0:0) => Cytidine monophosphate + Hydrogen Ion + PC(22:6(4Z,7Z,10Z,13Z,16Z,19Z)/20:5(5Z,8Z,11Z,14Z,17Z)); catalyst: Choline/ethanolaminephosphotransferase
10. PS(22:6(4Z,7Z,10Z,13Z,16Z,19Z)/20:5(5Z,8Z,11Z,14Z,17Z)) => PE(22:6(4Z,7Z,10Z,13Z,16Z,19Z)/20:5(5Z,8Z,11Z,14Z,17Z)) + Carbon dioxide; catalyst: Phosphatidylserine decarboxylase

Proteins:
Ethanolamine-phosphate cytidylyltransferase (Pcyt2, Q922E4); Phosphatidylethanolamine N-methyltransferase (Pemt, Q61907); Phosphatidylethanolamine N-methyltransferase (Pemt, Q8R0I1); Choline-phosphate cytidylyltransferase; Choline/ethanolamine kinase; Choline/EthanolaminePhosphoTransferase

Genes in the diagram:
Chka, Cept1

Metabolites:
Adenosine diphosphate; Adenosine triphosphate; Carbon dioxide; CDP-Choline; CDP-ethanolamine; Choline; Cytidine monophosphate; Cytidine triphosphate; DG(22:6(4Z,7Z,10Z,13Z,16Z,19Z)/20:5(5Z,8Z,11Z,14Z,17Z)/0:0); Ethanolamine; Hydrogen Ion; O-Phosphoethanolamine; PC(22:6(4Z,7Z,10Z,13Z,16Z,19Z)/20:5(5Z,8Z,11Z,14Z,17Z)); PE(22:6(4Z,7Z,10Z,13Z,16Z,19Z)/20:5(5Z,8Z,11Z,14Z,17Z)); PE-NMe(22:6(4Z,7Z,10Z,13Z,16Z,19Z)/20:5(5Z,8Z,11Z,14Z,17Z)); PE-NMe2(22:6(4Z,7Z,10Z,13Z,16Z,19Z)/20:5(5Z,8Z,11Z,14Z,17Z)); Phosphorylcholine; PS(22:6(4Z,7Z,10Z,13Z,16Z,19Z)/20:5(5Z,8Z,11Z,14Z,17Z)); Pyrophosphate; S-Adenosylhomocysteine; S-Adenosylmethionine

Summary:
Phosphatidylcholines (PC) are a class of phospholipids that incorporate a phosphocholine headgroup into a diacylglycerol backbone. They are the most abundant phospholipid in eukaryotic cell membranes and has both structural and signalling roles. In eukaryotes, there exist two phosphatidylcholine biosynthesis pathways: the Kennedy pathway and the methylation pathway. The Kennedy pathway begins with the direct phosphorylation of free choline into phosphocholine followed by conversion into CDP-choline and subsequently phosphatidylcholine. It is the major synthesis route in animals. The methylation pathway involves the 3 successive methylations of phosphatidylethanolamine to form phosphatidylcholine. The first reaction of the Kennedy pathway involves the cytosol-localized enzyme choline/ethanolamine kinase catalyzing the conversion of choline into phosphocholine. Second, choline-phosphate cytidylyltransferase, localized to the endoplasmic reticulum membrane, catalyzes the conversion of phosphocholine to CDP-choline. Last, choline/ethanolaminephosphotransferase catalyzes phosphatidylcholine biosynthesis from CDP-choline. It requires either magnesium or manganese ions as cofactors. A parallel Kennedy pathway forms phosphatidylethanolamine from ethanolamine - the only difference being a different enzyme, ethanolamine-phosphate cytidylyltransferase, catalyzing the second step. Phosphatidylethanolamine is also synthesized from phosphatidylserine in the mitochondrial membrane by phosphatidylserine decarboxylase. Phosphatidylethanolamine funnels into the methylation pathway in which phosphatidylethanolamine N-methyltransferase (PEMT) then catalyzes three sequential N-methylation steps to convert phosphatidylethanolamine to phosphatidylcholine. PEMT uses S-adenosyl-L-methionine as a methyl donor.